One subsystem of AGORA2 Klebsiella pneumoniae 342, a genome-scale metabolic model of Klebsiella pneumoniae 342, version 2.01: 3 reactions and 9 genes.
Reactions are grouped by the subsystem they have in other AGORA2 strains.

1. 3-Sulfoalanine Carboxy-Lyase, EC 4.1.1.15, 4.1.1.29
   L-cysteate(1-) + proton => Carbon dioxide + Taurine  (cytoplasm)
   Genes: WP_008806456.1

2. L-arginine:taurine amidinotransferase
   L-arginine + Taurine <=> Ornithine + Taurocyamine  (cytoplasm)
   Genes: KPK_RS06480 or WP_008803843.1 or KPK_RS25830 or KPK_RS16235 or KPK_RS22515 or WP_004147958.1 or WP_004204228.1

3. Hypotaurine:NAD+ Oxidoreductase
   Water + Hypotaurine + Nicotinamide adenine dinucleotide <=> proton + Nicotinamide adenine dinucleotide - reduced + Taurine  (cytoplasm)
   Genes: WP_008806932.1

Genes: WP_008806456.1, KPK_RS06480, WP_008803843.1, KPK_RS25830, KPK_RS16235, KPK_RS22515, WP_004147958.1, WP_004204228.1, WP_008806932.1

Subsystem: Taurine and hypotaurine metabolism